One subsystem of GCF_002221705.2 (pascalaldo/bigg_models_data), a genome-scale metabolic model of an organism or community that the file does not name: 7 reactions and 6 genes.
The model file names no subsystems; reactions are grouped by the subsystem or pathway that their identifiers have in BiGG, VMH, KEGG or MetaCyc, so a group may be only a fragment of its pathway.

reaction | equation | compartment | EC | gene rule | PMID
Folate reductase | Folate + Nicotinamide adenine dinucleotide phosphate - reduced + H+ → 7,8-Dihydrofolate + Nicotinamide adenine dinucleotide phosphate | cytosol | 1.5.1.3 | CLOINNGCF_002221705_05355 | -
Formate-tetrahydrofolate ligase | ATP + Formate + 5,6,7,8-Tetrahydrofolate → 10-Formyltetrahydrofolate + ADP + Phosphate | cytosol | 6.3.4.3 | CLOINNGCF_002221705_14430 or CLOINNGCF_002221705_16975 | -
Methenyltetrahydrofolate cyclohydrolase | H2O + 5,10-Methenyltetrahydrofolate ⇌ 10-Formyltetrahydrofolate + H+ | cytosol | 1.5.1.15, 3.5.4.9 | CLOINNGCF_002221705_14430 or CLOINNGCF_002221705_16975 | -
Glycolaldehyde dehydrogenase | Glycolaldehyde + H2O + Nicotinamide adenine dinucleotide → Glycolate + 2 H+ + Nicotinamide adenine dinucleotide - reduced | cytosol | 1.2.1.21 | CLOINNGCF_002221705_08740 | -
Methylenetetrahydrofolate dehydrogenase (NADP) | 5,10-Methylenetetrahydrofolate + Nicotinamide adenine dinucleotide phosphate ⇌ 5,10-Methenyltetrahydrofolate + Nicotinamide adenine dinucleotide phosphate - reduced | cytosol | 1.5.1.5 | CLOINNGCF_002221705_14430 | -
Methylenetetrahydrofolate dehydrogenase  NAD | 5,10-Methylenetetrahydrofolate + Nicotinamide adenine dinucleotide → 5,10-Methenyltetrahydrofolate + Nicotinamide adenine dinucleotide - reduced | cytosol | 1.5.1.15 | CLOINNGCF_002221705_00430 | -
5 10 methylenetetrahydrofolatereductase  NADPH | 2 H+ + 5,10-Methylenetetrahydrofolate + Nicotinamide adenine dinucleotide phosphate - reduced → 5-Methyltetrahydrofolate + Nicotinamide adenine dinucleotide phosphate | cytosol | 1.5.1.20 | CLOINNGCF_002221705_20780 | -

Genes: CLOINNGCF_002221705_05355, CLOINNGCF_002221705_14430, CLOINNGCF_002221705_16975, CLOINNGCF_002221705_08740, CLOINNGCF_002221705_00430, CLOINNGCF_002221705_20780

Subsystem: Folate Metabolism